De Novo Triacylglycerol Biosynthesis TG(18:2(9Z,12Z)/20:0/20:2(11Z,14Z)) (SMP0075460, PW076476)

Organism: Bos taurus
Category: Metabolic

Reactions:
1. NADH + Dihydroxyacetone phosphate + Hydrogen Ion => NAD + Glycerol 3-phosphate; catalysed by Glycerol-3-phosphate dehydrogenase [NAD(+)], cytoplasmic (GPD1)
2. Linoleoyl-CoA + Glycerol 3-phosphate => Coenzyme A + LPA(18:2(9Z,12Z)/0:0); catalysed by Dihydroxyacetone phosphate acyltransferase (GNPAT)
3. Transport: LPA(18:2(9Z,12Z)/0:0) [Mitochondrial Outer Membrane] => LPA(18:2(9Z,12Z)/0:0) [Endoplasmic Reticulum Membrane]
4. Eicosanoyl-CoA + LPA(18:2(9Z,12Z)/0:0) => Coenzyme A + PA(18:2(9Z,12Z)/20:0); catalysed by 1-acyl-sn-glycerol-3-phosphate acyltransferase alpha (AGPAT1)
5. PA(18:2(9Z,12Z)/20:0) + Water => DG(18:2(9Z,12Z)/20:0/0:0) + Phosphate; catalysed by Lipin 1 (LPIN1)
6. Eicosadienoyl-CoA + DG(18:2(9Z,12Z)/20:0/0:0) => Coenzyme A + TG(18:2(9Z,12Z)/20:0/20:2(11Z,14Z)); catalysed by Diacylglycerol O-acyltransferase 1 (DGAT1)

Linked pathways:
Glycolysis via Dihydroxyacetone phosphate

Proteins:
Glycerol-3-phosphate dehydrogenase [NAD(+)], cytoplasmic (GPD1, Q5EA88); Dihydroxyacetone phosphate acyltransferase (GNPAT, A4IF87); Lipin 1 (LPIN1, E1BPE8); Diacylglycerol O-acyltransferase 1 (DGAT1, Q8MK44); 1-acyl-sn-glycerol-3-phosphate acyltransferase alpha (AGPAT1, Q95JH2)

Metabolites:
Coenzyme A; DG(18:2(9Z,12Z)/20:0/0:0); Dihydroxyacetone phosphate; Eicosadienoyl-CoA; Eicosanoyl-CoA; Glycerol 3-phosphate; Hydrogen Ion; LPA(18:2(9Z,12Z)/0:0); Linoleoyl-CoA; NAD; NADH; PA(18:2(9Z,12Z)/20:0); Phosphate; TG(18:2(9Z,12Z)/20:0/20:2(11Z,14Z)); Water

Description:
A triglyceride (TG, triacylglycerol, TAG, or triacylglyceride) is an ester derived from glycerol and three fatty acids. Triglycerides are the main constituents of body fat in humans and other animals, as well as vegetable fat. They are also present in the blood to enable the bidirectional transference of adipose fat and blood glucose from the liver, and are a major component of human skin oils (Wikipedia). De novo biosynthesis of triglycerides is also known as the phosphatidic acid pathway, and it is mainly associated with the liver and adipose tissue. All membrane-localized enzymes are coloured dark green in the image. First, dihydroxyacetone phosphate (or glycerone phosphate) from glycolysis is used by the cytosolic enzyme glycerol-3-phosphate dehydrogenase [NAD(+)] to synthesize sn-glycerol 3-phosphate. Second, the mitochondrial outer membrane enzyme glycerol-3-phosphate acyltransferase esterifies an acyl-group to the sn-1 position of sn-glycerol 3-phosphate to form 1-acyl-sn-glycerol 3-phosphate (lysophosphatidic acid or LPA). The next three steps are localized to the endoplasmic reticulum membrane. The enzyme 1-acyl-sn-glycerol-3-phosphate acyltransferase converts LPA into phosphatidic acid (1,2-diacyl-sn-glycerol 3-phosphate) by esterifying an acyl-group to the sn-2 position of the glycerol backbone. Next, magnesium-dependent phosphatidate phosphatase catalyzes the conversion of phosphatidic acid into diacylglycerol. Last, the enzyme diacylglycerol O-acyltransferase synthesizes triacylglycerol from diacylglycerol and a fatty acyl-CoA.